Sthapylococcus_epidermidis_RP62A_Biomasa_reaction (biogacop/Sepidermidis_Analysis): Exchange and demand reactions
Organism: an organism or community that the file does not name
28 reactions.

Boundary reactions, defaultCompartment, leaves the system: ACTN; AMMONIUM; met_165; BDOH; n-Butanol; met_137; Ethanol; H2S; L-Tryptophan; H2O.

Boundary reactions, defaultCompartment, enters the system: AMMONIUM; L-Asparagine; beta-D-Glucose; Glycine; L-Histidine; L-Isoleucine; met_628; met_631; L-Leucine; Niacin; met_721; L-Phenylalanine; L-Serine; L-Threonine; L-Tryptophan; L-Tyrosine; L-Valine; H2O.